Organism: Bos taurus
Category: Metabolite Pathway / Metabolic
Propagated by homology from SMP0024945

## Reactions among these elements
1. Dihydroxyacetone phosphate + NADH => Glycerol 3-phosphate + NAD; catalysed by Glycerol-3-phosphate dehydrogenase [NAD(+)], cytoplasmic (GPD1)
2. Arachidonyl-CoA + Glycerol 3-phosphate => Coenzyme A + LysoPA(20:4(5Z,8Z,11Z,14Z)/0:0); catalysed by Glycerol-3-phosphate acyltransferase (GNPAT)
3. LysoPA(20:4(5Z,8Z,11Z,14Z)/0:0) + Eicosapentaenoyl-CoA => Coenzyme A + PA(20:4(5Z,8Z,11Z,14Z)/20:5(5Z,8Z,11Z,14Z,17Z)); catalysed by 1-Acyl-sn-glycerol-3-phosphate acyltransferase (AGPAT1)
4. PA(20:4(5Z,8Z,11Z,14Z)/20:5(5Z,8Z,11Z,14Z,17Z)) + Water => DG(20:4(5Z,8Z,11Z,14Z)/20:5(5Z,8Z,11Z,14Z,17Z)/0:0) + Phosphate; catalysed by Phosphatidate phosphatase
5. DG(20:4(5Z,8Z,11Z,14Z)/20:5(5Z,8Z,11Z,14Z,17Z)/0:0) + Arachidonyl-CoA => TG(20:4(5Z,8Z,11Z,14Z)/20:5(5Z,8Z,11Z,14Z,17Z)/20:4(5Z,8Z,11Z,14Z)) + Coenzyme A; catalysed by Diacylglycerol O-acyltransferase

## Proteins
Glycerol-3-phosphate dehydrogenase [NAD(+)], cytoplasmic (GPD1, Q5EA88)

## Metabolites
Arachidonyl-CoA; Coenzyme A; DG(20:4(5Z,8Z,11Z,14Z)/20:5(5Z,8Z,11Z,14Z,17Z)/0:0); Dihydroxyacetone phosphate; Eicosapentaenoyl-CoA; Glycerol 3-phosphate; Hydrogen Ion; LysoPA(20:4(5Z,8Z,11Z,14Z)/0:0); NAD; NADH; PA(20:4(5Z,8Z,11Z,14Z)/20:5(5Z,8Z,11Z,14Z,17Z)); Phosphate; TG(20:4(5Z,8Z,11Z,14Z)/20:5(5Z,8Z,11Z,14Z,17Z)/20:4(5Z,8Z,11Z,14Z)); Water

## Description
A triglyceride (TG, triacylglycerol, TAG, or triacylglyceride) is an ester derived from glycerol and three fatty acids. Triglycerides are the main constituents of body fat in humans and other animals, as well as vegetable fat. They are also present in the blood to enable the bidirectional transference of adipose fat and blood glucose from the liver, and are a major component of human skin oils. (Wikipedia) De novo biosynthesis of triglycerides is also known as the phosphatidic acid pathway, and it is mainly associated with the liver and adipose tissue. All membrane-localized enzymes are coloured dark green in the image. First, dihydroxyacetone phosphate (or glycerone phosphate) from glycolysis is used by the cytosolic enzyme glycerol-3-phosphate dehydrogenase [NAD(+)] to synthesize sn-glycerol 3-phosphate. Second, the mitochondrial outer membrane enzyme glycerol-3-phosphate acyltransferase esterifies an acyl-group to the sn-1 position of sn-glycerol 3-phosphate to form 1-acyl-sn-glycerol 3-phosphate (lysophosphatidic acid or LPA). The next three steps are localized to the endoplasmic reticulum membrane. The enzyme 1-acyl-sn-glycerol-3-phosphate acyltransferase converts LPA into phosphatidic acid (1,2-diacyl-sn-glycerol 3-phosphate) by esterifying an acyl-group to the sn-2 position of the glycerol backbone. Next, magnesium-dependent phosphatidate phosphatase catalyzes the conversion of phosphatidic acid into diacylglycerol. Last, the enzyme diacylglycerol O-acyltransferase synthesizes triacylglycerol from diacylglycerol and a fatty acyl-CoA.

## References
PMID 16305752, PMID 16276094, PMID 11860120, PMID 19393038, PMID 11827942, PMID 12077321

Pathway: De Novo Triacylglycerol Biosynthesis TG(20:4(5Z,8Z,11Z,14Z)/20:5(5Z,8Z,11Z,14Z,17Z)/20:4(5Z,8Z,11Z,14Z)) (SMP0157209)